A KEGG organism pathway
Organism: Lactococcus lactis subsp. lactis Il1403 (Prokaryotes > Bacteria > Bacilli > Lactococcus)
Projected from a reference pathway through KEGG orthologs, so not all of it need apply to this organism.

Reaction sequence 1
(1) Chorismate => Anthranilate. Chorismate + Ammonia <=> Anthranilate + Pyruvate + H2O (R00985, EC 4.1.3.27). Catalysed by anthranilate synthase component I: trpE (L0054); anthranilate synthase component II: trpG (L0053). Alternatively: Chorismate + L-Glutamine <=> Anthranilate + Pyruvate + L-Glutamate (R00986, EC 4.1.3.27). Catalysed by anthranilate synthase component I: trpE; anthranilate synthase component II: trpG.
(2) Anthranilate <=> N-(5-Phospho-D-ribosyl)anthranilate. N-(5-Phospho-D-ribosyl)anthranilate + Diphosphate <=> Anthranilate + 5-Phospho-alpha-D-ribose 1-diphosphate (R01073, EC 2.4.2.18). Catalysed by anthranilate phosphoribosyltransferase: trpD (L0052).
(3) N-(5-Phospho-D-ribosyl)anthranilate <=> 1-(2-Carboxyphenylamino)-1-deoxy-D-ribulose 5-phosphate (R03509, EC 5.3.1.24). Catalysed by phosphoribosylanthranilate isomerase: trpF (L0050).
(4) 1-(2-Carboxyphenylamino)-1-deoxy-D-ribulose 5-phosphate <=> Indoleglycerol phosphate. 1-(2-Carboxyphenylamino)-1-deoxy-D-ribulose 5-phosphate <=> Indoleglycerol phosphate + CO2 + H2O (R03508, EC 4.1.1.48). Catalysed by indole-3-glycerol phosphate synthase: trpC (L0051).
(5) Indoleglycerol phosphate <=> L-Tryptophan. L-Serine + Indoleglycerol phosphate <=> L-Tryptophan + D-Glyceraldehyde 3-phosphate + H2O (R02722, EC 4.2.1.20). Catalysed by tryptophan synthase alpha chain: trpA (L0048); tryptophan synthase beta chain: trpB (L0049).

Reaction sequence 2 (genes listed for only part of it)
(1) Phosphoenolpyruvate + D-Erythrose 4-phosphate => 2-Dehydro-3-deoxy-D-arabino-heptonate 7-phosphate. Phosphoenolpyruvate + D-Erythrose 4-phosphate + H2O <=> 2-Dehydro-3-deoxy-D-arabino-heptonate 7-phosphate + Orthophosphate (R01826, EC 2.5.1.54). Catalysed by 3-deoxy-7-phosphoheptulonate synthase: aroF (L0063), aroH (L0064).
(2) 2-Dehydro-3-deoxy-D-arabino-heptonate 7-phosphate => 3-Dehydroquinate. 2-Dehydro-3-deoxy-D-arabino-heptonate 7-phosphate <=> 3-Dehydroquinate + Orthophosphate (R03083, EC 4.2.3.4). Catalysed by 3-dehydroquinate synthase: aroB (L0060).
(3) 3-Dehydroquinate <=> 3-Dehydroshikimate. 3-Dehydroquinate <=> 3-Dehydroshikimate + H2O (R03084, EC 4.2.1.10). Catalysed by 3-dehydroquinate dehydratase I: aroD (L0062).
(4) 3-Dehydroshikimate <=> Shikimate. Reaction R02413. No gene is listed for this step.
(5) Shikimate => Shikimate 3-phosphate. ATP + Shikimate <=> ADP + Shikimate 3-phosphate (R02412, EC 2.7.1.71). Catalysed by shikimate kinase: aroK (L0056).
(6) Shikimate 3-phosphate <=> 5-O-(1-Carboxyvinyl)-3-phosphoshikimate. Phosphoenolpyruvate + Shikimate 3-phosphate <=> Orthophosphate + 5-O-(1-Carboxyvinyl)-3-phosphoshikimate (R03460, EC 2.5.1.19). Catalysed by 3-phosphoshikimate 1-carboxyvinyltransferase: aroA (L0057).
(7) 5-O-(1-Carboxyvinyl)-3-phosphoshikimate => Chorismate. 5-O-(1-Carboxyvinyl)-3-phosphoshikimate <=> Chorismate + Orthophosphate (R01714, EC 4.2.3.5). Catalysed by chorismate synthase: aroC (L0059).

Reaction sequence 3
(1) Chorismate <=> Prephenate (R01715, EC 5.4.99.5). Catalysed by chorismate mutase: ywiC (L64445).
(2) Prephenate => Phenylpyruvate. Prephenate <=> Phenylpyruvate + H2O + CO2 (R01373, EC 4.2.1.51). Catalysed by prephenate dehydratase: pheA (L0055).
(3) Phenylpyruvate <=> L-Phenylalanine. L-Phenylalanine + 2-Oxoglutarate <=> Phenylpyruvate + L-Glutamate (R00694, EC 2.6.1.9). Catalysed by histidinol-phosphate aminotransferase: hisC (L0065).

Reaction sequence 4
(1) Chorismate <=> Prephenate. Reaction R01715 (ywiC), as in step 1 of reaction sequence 3.
(2) Prephenate <=> 3-(4-Hydroxyphenyl)pyruvate. Prephenate + NAD+ <=> 3-(4-Hydroxyphenyl)pyruvate + CO2 + NADH + H+ (R01728, EC 1.3.1.12). Catalysed by prephenate dehydrogenase: tyrA (L0058).
(3) 3-(4-Hydroxyphenyl)pyruvate <=> L-Tyrosine. L-Tyrosine + 2-Oxoglutarate <=> 3-(4-Hydroxyphenyl)pyruvate + L-Glutamate (R00734, EC 2.6.1.9). Catalysed by histidinol-phosphate aminotransferase: hisC.

Further reactions
- L-Arogenate => L-Phenylalanine. L-Arogenate <=> L-Phenylalanine + H2O + CO2 (R00691, EC 4.2.1.51). Catalysed by prephenate dehydratase: pheA.
- Indoleglycerol phosphate <=> Indole. Indoleglycerol phosphate <=> Indole + D-Glyceraldehyde 3-phosphate (R02340, EC 4.2.1.20). Catalysed by tryptophan synthase alpha chain: trpA; tryptophan synthase beta chain: trpB.
- Indole => L-Tryptophan. L-Serine + Indole <=> L-Tryptophan + H2O (R00674, EC 4.2.1.20). Catalysed by tryptophan synthase alpha chain: trpA; tryptophan synthase beta chain: trpB.

This pathway is Phenylalanine, tyrosine and tryptophan biosynthesis - Lactococcus lactis subsp. lactis Il1403.
KEGG pathway lla00400
Class: Metabolism > Amino acid metabolism

Modules complete in this genome
- Tryptophan biosynthesis, chorismate => tryptophan (M00023)
